Peroxisome - Lactococcus lactis subsp. lactis CV56
KEGG pathway llt04146
Organism: Lactococcus lactis subsp. lactis CV56 (Prokaryotes > Bacteria > Bacilli > Lactococcus)
Genes are placed on KEGG's reference pathway by orthology. The organism may not use every step.
Class: Cellular Processes > Transport and catabolism

[Genes]
mvaK1 (CVCAS_0387): mevalonate kinase [K00869; EC 2.7.1.36]
icd (CVCAS_0569): isocitrate dehydrogenase [K00031; EC 1.1.1.42]
sodA (CVCAS_0391): superoxide dismutase, Fe-Mn family [K04564; EC 1.15.1.1]
